# Cardiolipin Biosynthesis CL(18:1(11Z)/22:6(4Z,7Z,10Z,13Z,16Z,19Z)/18:1(9Z)/22:5(4Z,7Z,10Z,13Z,16Z)) (SMP0079058, PW080074)

Organism: Bos taurus
Category: Metabolic

## Description
Cardiolipin (CL) is an important component of the inner mitochondrial membrane where it constitutes about 20% of the total lipid composition. It is essential for the optimal function of numerous enzymes that are involved in mitochondrial energy metabolism. (Wikipedia) Cardiolipin biosynthesis occurs mainly in the mitochondria, but there also exists an alternative synthesis route for CDP-diacylglycerol that takes place in the endoplasmic reticulum. This second route may supplement this pathway. All membrane-localized enzymes are coloured dark green in the image. First, dihydroxyacetone phosphate (or glycerone phosphate) from glycolysis is used by the cytosolic enzyme glycerol-3-phosphate dehydrogenase [NAD(+)] to synthesize sn-glycerol 3-phosphate. Second, the mitochondrial outer membrane enzyme glycerol-3-phosphate acyltransferase esterifies an acyl-group to the sn-1 position of sn-glycerol 3-phosphate to form 1-acyl-sn-glycerol 3-phosphate (lysophosphatidic acid or LPA). Third, the enzyme 1-acyl-sn-glycerol-3-phosphate acyltransferase converts LPA into phosphatidic acid (PA or 1,2-diacyl-sn-glycerol 3-phosphate) by esterifying an acyl-group to the sn-2 position of the glycerol backbone. PA is then transferred to the inner mitochondrial membrane to continue cardiolipin synthesis. Fourth, magnesium-dependent phosphatidate cytidylyltransferase catalyzes the conversion of PA into CDP-diacylglycerol. Fifth, CDP-diacylglycerol--glycerol-3-phosphate 3-phosphatidyltransferase synthesizes phosphatidylglycerophosphate (PGP). Sixth, phosphatidylglycerophosphatase and protein-tyrosine phosphatase dephosphorylates PGP to form phosphatidylglycerol (PG). Last, cardiolipin synthase catalyzes the synthesis of cardiolipin by transferring a phosphatidyl group from a second CDP-diacylglycerol to PG. It requires a divalent metal cation cofactor.

## Proteins
Glycerol-3-phosphate dehydrogenase [NAD(+)], cytoplasmic (GPD1, Q5EA88); Phosphatidate cytidylyltransferase 2 (CDS2, A0JNC1); Dihydroxyacetone phosphate acyltransferase (GNPAT, A4IF87); CDP-diacylglycerol--glycerol-3-phosphate 3-phosphatidyltransferase, mitochondrial (PGS1, Q2KJ28); CRLS1 protein (CRLS1, A5PJS7); Protein tyrosine phosphatase, mitochondrial 1 (PTPMT1, Q2NKZ7); 1-acyl-sn-glycerol-3-phosphate acyltransferase delta (AGPAT4, Q5E9R2)

## Metabolites
CDP-DG(18:1(11Z)/22:6(4Z,7Z,10Z,13Z,16Z,19Z)); CDP-DG(18:1(9Z)/22:5(4Z,7Z,10Z,13Z,16Z)); CL(18:1(11Z)/22:6(4Z,7Z,10Z,13Z,16Z,19Z)/18:1(9Z)/22:5(4Z,7Z,10Z,13Z,16Z)); Coenzyme A; Cytidine monophosphate; Cytidine triphosphate; Dihydroxyacetone phosphate; Docosahexaenoyl-CoA; Glycerol 3-phosphate; Hydrogen Ion; LPA(18:1(11Z)/0:0); NAD; NADH; PA(18:1(11Z)/22:6(4Z,7Z,10Z,13Z,16Z,19Z)); PG(18:1(11Z)/22:6(4Z,7Z,10Z,13Z,16Z,19Z)); PGP(18:1(11Z)/22:6(4Z,7Z,10Z,13Z,16Z,19Z)); Phosphate; Pyrophosphate; Water; cis-Vaccenoyl-CoA

## Steps
1. NADH + Dihydroxyacetone phosphate + Hydrogen Ion => NAD + Glycerol 3-phosphate; catalyst: Glycerol-3-phosphate dehydrogenase [NAD(+)], cytoplasmic (GPD1)
2. Glycerol 3-phosphate + cis-Vaccenoyl-CoA => Coenzyme A + LPA(18:1(11Z)/0:0); catalyst: Dihydroxyacetone phosphate acyltransferase (GNPAT)
3. Docosahexaenoyl-CoA + LPA(18:1(11Z)/0:0) => Coenzyme A + PA(18:1(11Z)/22:6(4Z,7Z,10Z,13Z,16Z,19Z)); catalyst: 1-acyl-sn-glycerol-3-phosphate acyltransferase delta (AGPAT4)
4. Transport: PA(18:1(11Z)/22:6(4Z,7Z,10Z,13Z,16Z,19Z)) [Mitochondrial Outer Membrane] => PA(18:1(11Z)/22:6(4Z,7Z,10Z,13Z,16Z,19Z)) [Mitochondrial Inner Membrane]
5. Cytidine triphosphate + PA(18:1(11Z)/22:6(4Z,7Z,10Z,13Z,16Z,19Z)) => CDP-DG(18:1(11Z)/22:6(4Z,7Z,10Z,13Z,16Z,19Z)) + Pyrophosphate; catalyst: Phosphatidate cytidylyltransferase 2 (CDS2); EC 2.7.7.41
6. CDP-DG(18:1(11Z)/22:6(4Z,7Z,10Z,13Z,16Z,19Z)) + Glycerol 3-phosphate => Cytidine monophosphate + PGP(18:1(11Z)/22:6(4Z,7Z,10Z,13Z,16Z,19Z)); catalyst: CDP-diacylglycerol--glycerol-3-phosphate 3-phosphatidyltransferase, mitochondrial (PGS1); EC 2.7.8.5
7. Water + PGP(18:1(11Z)/22:6(4Z,7Z,10Z,13Z,16Z,19Z)) => Phosphate + PG(18:1(11Z)/22:6(4Z,7Z,10Z,13Z,16Z,19Z)); catalyst: Protein tyrosine phosphatase, mitochondrial 1 (PTPMT1)
8. CDP-DG(18:1(9Z)/22:5(4Z,7Z,10Z,13Z,16Z)) + PG(18:1(11Z)/22:6(4Z,7Z,10Z,13Z,16Z,19Z)) => Cytidine monophosphate + CL(18:1(11Z)/22:6(4Z,7Z,10Z,13Z,16Z,19Z)/18:1(9Z)/22:5(4Z,7Z,10Z,13Z,16Z)); catalyst: CRLS1 protein (CRLS1)

## Linked pathways
Glycolysis via Dihydroxyacetone phosphate